Nitrogen metabolism in Staphylococcus aureus (strain MW2)
Subsystem of Path2Models BMID000000140984, a genome-scale metabolic model of Staphylococcus aureus (strain MW2). It holds 16 reactions and 13 genes.
The model assigns no subsystems; reactions are grouped by the KEGG pathway of their KEGG reaction, so a group may be only a fragment of its pathway. Arrows are two-way because the pipeline did not curate directions.

reaction | equation | compartment | EC | gene rule | PMID
L-Glutamate:ammonia ligase (ADP-forming) | H(+) + L-glutamine zwitterion + ADP + phosphate <-> NH4(+) + ATP + L-glutamate | intracellular | 6.3.1.2 | MW1192 | -
L-Glutamate:NADP+ oxidoreductase (transaminating) | H(+) + 2-oxoglutarate + L-glutamine zwitterion + NADPH <-> NADP(+) + 2 L-glutamate | intracellular | 1.4.1.13 | MW0426 or MW0427 or MW0840 | -
L-glutamate:NAD+ oxidoreductase (transaminating) | H(+) + NADH(2-) + 2-oxoglutarate + L-glutamine zwitterion <-> NAD(+) + 2 L-glutamate | intracellular | 1.4.1.14 | MW0426 or MW0427 or MW0840 | -
L-glutamate:NAD+ oxidoreductase (deaminating) | H2O + NAD(+) + L-glutamate <-> H(+) + NADH(2-) + NH4(+) + 2-oxoglutarate | intracellular | 1.4.1.2, 1.4.1.3, 1.4.1.4 | MW0840 or MW0426 or MW0427 | -
L-Glutamate:NADP+ oxidoreductase (deaminating) | H2O + NADP(+) + L-glutamate <-> H(+) + NH4(+) + 2-oxoglutarate + NADPH | intracellular | 1.4.1.13, 1.4.1.2, 1.4.1.3, 1.4.1.4 | MW0426 or MW0427 or MW0840 | -
NIRBD-RXN.c | 5 H(+) + 3 NADH(2-) + nitrite <-> NH4(+) + 2 H2O + 3 NAD(+) | intracellular | 1.6.6.-, 1.7.1.4 | MW2321 or MW2322 | -
nitrite:NAD+ oxidoreductase | H(+) + NADH(2-) + nitrate <-> nitrite + H2O + NAD(+) | intracellular | 1.17.3.2, 1.7.1.1, 1.7.1.2 | MW2316 or MW2317 or MW2318 or MW2319 | -
nitrite:acceptor oxidoreductase | nitrite + H2O + an oxidized electron acceptor <-> nitrate + AH2 | intracellular | 1.7.99.4 | MW2316 or MW2317 or MW2318 or MW2319 | -
nitrite:ferredoxin oxidoreductase | nitrite + 2 oxidized ferredoxin + H2O <-> 2 reduced ferredoxin + nitrate | intracellular | 1.7.7.2 | MW2316 or MW2317 or MW2318 or MW2319 | -
Ammonia:ferredoxin oxidoreductase | 7 H(+) + nitrite + 6 reduced ferredoxin <-> NH4(+) + 6 oxidized ferredoxin + 2 H2O | intracellular | 1.7.7.1 | MW2321 or MW2322 | -
Nitrite reductase (NAD(P)H) | 5 H(+) + nitrite + 3 NADPH <-> NH4(+) + 2 H2O + 3 NADP(+) | intracellular | 1.7.1.4 | MW2321 or MW2322 | -
nitrite:NADP+ oxidoreductase | H(+) + nitrate + NADPH <-> nitrite + H2O + NADP(+) | intracellular | 1.7.1.1, 1.7.1.2, 1.7.1.3 | MW2316 or MW2317 or MW2318 or MW2319 | -
ethylnitronate:oxygen 2-oxidoreductase (nitrite-forming) | H(+) + nitrite + H2O + flavin mononucleotide + acetaldehyde <-> FMNH2 + nitroethane + dioxygen | intracellular | 1.13.12.16 | MW0803 | -
ammonia:ferricytochrome-c oxidoreductase | 6 H(+) + nitrite + 6 ferrocytochrome c <-> NH4(+) + 2 H2O + 6 ferricytochrome c | intracellular | 1.7.2.2 | MW2321 or MW2322 | -
Carbon-dioxide:ammonia ligase (ADP-forming,carbamate-phosphorylating) | 3 H(+) + carbamoyl phosphate(2-) + 2 ADP + phosphate <-> CO(2) + NH4(+) + H2O + 2 ATP | intracellular | 6.3.4.16 | MW1051 or MW2553 | -
ATP:carbamate phosphotransferase | ATP + carbamate <-> carbamoyl phosphate(2-) + ADP | intracellular | 2.7.2.2, 6.3.4.16 | MW1051 or MW2553 | -

Genes: MW0426, MW0427, MW0840, MW1192, MW2316, MW2317, MW2318, MW2319, MW0803, MW2321, MW2322, MW1051, MW2553